Tropane, piperidine and pyridine alkaloid biosynthesis in Propionibacterium acnes 6609
Subsystem of Path2Models BMID000000142057, a genome-scale metabolic model of Propionibacterium acnes 6609. It holds 2 reactions and 2 genes.
The model assigns no subsystems; reactions are grouped by the KEGG pathway of their KEGG reaction, so a group may be only a fragment of its pathway. Arrows are two-way because the pipeline did not curate directions.

reaction | equation | compartment | EC | gene rule | PMID
L-Phenylalanine:2-oxoglutarate aminotransferase | 2-oxoglutarate + L-phenylalanine <-> keto-phenylpyruvate + L-glutamate | intracellular | 2.6.1.1, 2.6.1.24, 2.6.1.42, 2.6.1.5, 2.6.1.57, 2.6.1.58, 2.6.1.60, 2.6.1.7, 2.6.1.9 | TIB1ST10_00165 or TIB1ST10_05920 | -
L-phenylalanine:pyruvate aminotransferase | pyruvate + L-phenylalanine <-> keto-phenylpyruvate + L-alanine zwitterion | intracellular | 2.6.1.58 | TIB1ST10_00165 or TIB1ST10_05920 | -